Riboflavin metabolism in Roseburia sp. CAG:182 (metagenomic species pangenome msp_0237)
Subsystem of Gut microbiome atlas model msp_0237, a genome-scale metabolic model of Roseburia sp. CAG:182 (metagenomic species pangenome msp_0237). It holds 10 reactions.
The model file names no subsystems; reactions are grouped by the subsystem or pathway that their identifiers have in BiGG, VMH, KEGG or MetaCyc, so a group may be only a fragment of its pathway.

- 3 H2O + GTP -> PPi + Formate + H+ + 2,5-Diamino-6-(5'-phosphoribosylamino)-4-pyrimidineone in the cytosol. GTP 7,8-8,9-dihydrolase (pyrophosphate-forming) (EC 3.5.4.25), no gene assigned.
- H2O + H+ + 2,5-Diamino-6-(5'-phosphoribosylamino)-4-pyrimidineone -> NH3 + 5-Amino-6--5-phosphoribosylaminouracil in the cytosol. 2,5-Diamino-6-hydroxy-4-(5-phosphoribosylamino)-pyrimidine (EC 3.5.4.26), no gene assigned.
- NADPH + H+ + 5-Amino-6--5-phosphoribosylaminouracil -> NADP + 5-Amino-6--5-phosphoribitylaminouracil in the cytosol. 5-amino-6-(5-phosphoribitylamino)uracil:NADP+ 1'-oxidoreductase (EC 1.1.1.193), no gene assigned.
- H2O + 5-Amino-6--5-phosphoribitylaminouracil -> Phosphate + H+ + 4--1-D-Ribitylamino-5-aminouracil in the cytosol. pyrimidine phosphatase (EC 3.1.3.-), no gene assigned.
- 4--1-D-Ribitylamino-5-aminouracil + 3-4-dihydroxy-2-butanone4-phosphate <-> 2 H2O + Phosphate + H+ + 6-7-Dimethyl-8--1-D-ribityllumazine in the cytosol. 6,7-Dimethyl-8-(1-D-ribityl)lumazine:6,7-dimethyl-8-(1-D-ribityl) (EC 2.5.1.9), no gene assigned.
- 2 6-7-Dimethyl-8--1-D-ribityllumazine -> Riboflavin + 4--1-D-Ribitylamino-5-aminouracil in the cytosol. 6,7-Dimethyl-8-(1-D-ribityl)lumazine:6,7-dimethyl-8-(1-D-ribityl) (EC 2.5.1.9), no gene assigned.
- ATP + Riboflavin -> ADP + FMN in the cytosol. ATP:riboflavin 5'-phosphotransferase (EC 2.7.1.26), no gene assigned.
- ATP + FMN -> PPi + FAD in the cytosol. ATP:FMN adenylyltransferase (EC 2.7.7.2), no gene assigned.
- H2O + FMN -> Phosphate + H+ + Riboflavin in the cytosol. Riboflavin-5-phosphate phosphohydrolase (acid optimum) (EC 3.1.3.2), no gene assigned.
- D-Ribulose5-phosphate -> Formate + H+ + 3-4-dihydroxy-2-butanone4-phosphate in the cytosol. 3,4-Dihydroxy-2-butanone 4-phosphate synthase (EC 4.1.99.12), no gene assigned.